Cyanoamino acid metabolism in Bacteroides uniformis CL03T12C37
Subsystem of 997890.6 (emmamglass/PATHGENN), a genome-scale metabolic model of Bacteroides uniformis CL03T12C37. It holds 3 reactions and 24 genes.
The model file names no subsystems; reactions are grouped by the subsystem or pathway that their identifiers have in BiGG, VMH, KEGG or MetaCyc, so a group may be only a fragment of its pathway.
Gene identifiers with a prefix, such as abac:LuPra_05588, appear to be sequence matches in KEGG and can belong to other species.

- L-3-Cyanoalanine + L-Glutamate ⇌ gamma-Glutamyl-beta-cyanoalanine + H2O in the cytosol. (5-Glutamyl)-peptide:amino-acid 5-glutamyltransferase (EC 2.3.2.2), encoded by abac:LuPra_05588 or hpaz:K756_11830.
- H2O + (R)-Prunasin ⇌ Mandelonitrile + ALPHA-D-GLUCOSE in the cytosol. (R)-Prunasin beta-D-glucohydrolase (EC 3.2.1.118), encoded by bun:Bun01g_01090 or lpk:LACPI_0678 or bfs:BF9343_2818 or bcel:BcellWH2_02291 or bun:Bun01g_10200 or bhf:C3V43_10840 or pary:A4V02_09075 or bun:Bun01g_08610 or bun:Bun01g_20710 or salh:HMF8227_00894 or bun:Bun01g_10250 or bis:DXK01_002960 or bun:Bun01g_32460 or bun:Bun01g_16400 or bun:Bun01g_09300 or bun:Bun01g_05130 or dori:FH5T_03590 or bun:Bun01g_10240 or bun:Bun01g_36040 or bun:Bun01g_10580 or bun:Bun01g_32470 or bdh:GV66_00745.
- (R)-Prunasin + ALPHA-D-GLUCOSE ⇌ (R)-Amygdalin + H2O in the cytosol. amygdalin beta-glucosidase (EC 3.2.1.117), encoded by bun:Bun01g_01090 or lpk:LACPI_0678 or bfs:BF9343_2818 or bcel:BcellWH2_02291 or bun:Bun01g_10200 or bhf:C3V43_10840 or pary:A4V02_09075 or bun:Bun01g_08610 or bun:Bun01g_20710 or salh:HMF8227_00894 or bun:Bun01g_10250 or bis:DXK01_002960 or bun:Bun01g_32460 or bun:Bun01g_16400 or bun:Bun01g_09300 or bun:Bun01g_05130 or dori:FH5T_03590 or bun:Bun01g_10240 or bun:Bun01g_36040 or bun:Bun01g_10580 or bun:Bun01g_32470 or bdh:GV66_00745.

Genes: abac:LuPra_05588, hpaz:K756_11830, bun:Bun01g_01090, lpk:LACPI_0678, bfs:BF9343_2818, bcel:BcellWH2_02291, bun:Bun01g_10200, bhf:C3V43_10840, pary:A4V02_09075, bun:Bun01g_08610, bun:Bun01g_20710, salh:HMF8227_00894, bun:Bun01g_10250, bis:DXK01_002960, bun:Bun01g_32460, bun:Bun01g_16400, bun:Bun01g_09300, bun:Bun01g_05130, dori:FH5T_03590, bun:Bun01g_10240, bun:Bun01g_36040, bun:Bun01g_10580, bun:Bun01g_32470, bdh:GV66_00745